Pathway: Cobalamin transport and metabolism - Acetobacter pasteurianus IFO 3283-26
KEGG pathway apx04980
Organism: Acetobacter pasteurianus IFO 3283-26 (Prokaryotes > Bacteria > Alphaproteobacteria > Acetobacter)
Projected from a reference pathway through KEGG orthologs, so not all of it need apply to this organism.
Only part of this genome's gene assignments is listed here.
Class: Organismal Systems > Digestive system

[Interactions and regulation (reference wiring, genes placed by orthology)]
* APA26_07140 [MMAB] activates Cob(II)alamin by binding.

[Genes]
* APA26_24490: methionine synthase [K00548; EC 2.1.1.13]
* APA26_07140: cobalamin adenosyltransferase family protein [K00798; EC 2.5.1.17]
